Cardiolipin Biosynthesis CL(i-13:0/i-18:0/i-24:0/a-25:0) (SMP0059165, PW060104)

Organism: Homo sapiens
Category: Disease

Summary
Cardiolipin (CL) is an important component of the inner mitochondrial membrane where it constitutes about 20% of the total lipid composition. It is essential for the optimal function of numerous enzymes that are involved in mitochondrial energy metabolism. (Wikipedia) Cardiolipin biosynthesis occurs mainly in the mitochondria, but there also exists an alternative synthesis route for CDP-diacylglycerol that takes place in the endoplasmic reticulum. This second route may supplement this pathway. All membrane-localized enzymes are coloured dark green in the image. First, dihydroxyacetone phosphate (or glycerone phosphate) from glycolysis is used by the cytosolic enzyme glycerol-3-phosphate dehydrogenase [NAD(+)] to synthesize sn-glycerol 3-phosphate. Second, the mitochondrial outer membrane enzyme glycerol-3-phosphate acyltransferase esterifies an acyl-group to the sn-1 position of sn-glycerol 3-phosphate to form 1-acyl-sn-glycerol 3-phosphate (lysophosphatidic acid or LPA). Third, the enzyme 1-acyl-sn-glycerol-3-phosphate acyltransferase converts LPA into phosphatidic acid (PA or 1,2-diacyl-sn-glycerol 3-phosphate) by esterifying an acyl-group to the sn-2 position of the glycerol backbone. PA is then transferred to the inner mitochondrial membrane to continue cardiolipin synthesis. Fourth, magnesium-dependent phosphatidate cytidylyltransferase catalyzes the conversion of PA into CDP-diacylglycerol. Fifth, CDP-diacylglycerol--glycerol-3-phosphate 3-phosphatidyltransferase synthesizes phosphatidylglycerophosphate (PGP). Sixth, phosphatidylglycerophosphatase and protein-tyrosine phosphatase dephosphorylates PGP to form phosphatidylglycerol (PG). Last, cardiolipin synthase catalyzes the synthesis of cardiolipin by transferring a phosphatidyl group from a second CDP-diacylglycerol to PG. It requires a divalent metal cation cofactor. Newly synthesized cardiolipins undergo remodeling, a process carried out by the enzyme tafazzin. A mutated tafazzin gene disrupts this post-synthetic remodeling and causes Barth syndrome (BTHS), an X-linked human disease (PMID: 16973164). BTHS patients seem to lack acyl specificity and consequently, many potential cardiolipin species can exist (PMID: 16226238).

Proteins
Phosphatidate cytidylyltransferase 2 (CDS2, O95674); Cardiolipin synthase (CRLS1, Q9UJA2); CDP-diacylglycerol--glycerol-3-phosphate 3-phosphatidyltransferase, mitochondrial (PGS1, Q32NB8); Glycerol-3-phosphate acyltransferase 1, mitochondrial (GPAM, Q9HCL2); Glycerol-3-phosphate dehydrogenase [NAD(+)], cytoplasmic (GPD1, P21695); Phosphatidylglycerophosphatase and protein-tyrosine phosphatase 1 (PTPMT1, Q8WUK0); 1-acyl-sn-glycerol-3-phosphate acyltransferase epsilon (AGPAT5, Q9NUQ2)

Metabolites
CDP-DG(i-13:0/i-18:0); CDP-DG(i-24:0/a-25:0); CL(i-13:0/i-18:0/i-24:0/a-25:0); Coenzyme A; Cytidine monophosphate; Cytidine triphosphate; Dihydroxyacetone phosphate; Glycerol 3-phosphate; Hydrogen Ion; Isooctadecanoyl-CoA; Isotridecanoyl-CoA; LPA(i-13:0/0:0); NAD; NADH; PA(i-13:0/i-18:0); PG(i-13:0/i-18:0); PGP(i-13:0/i-18:0); Phosphate; Pyrophosphate; Water

Steps
1. NADH + Dihydroxyacetone phosphate + Hydrogen Ion => NAD + Glycerol 3-phosphate; catalysed by Glycerol-3-phosphate dehydrogenase [NAD(+)], cytoplasmic (GPD1)
2. Isotridecanoyl-CoA + Glycerol 3-phosphate => Coenzyme A + LPA(i-13:0/0:0); catalysed by Glycerol-3-phosphate acyltransferase 1, mitochondrial (GPAM)
3. LPA(i-13:0/0:0) + Isooctadecanoyl-CoA => Coenzyme A + PA(i-13:0/i-18:0); catalysed by 1-acyl-sn-glycerol-3-phosphate acyltransferase epsilon (AGPAT5)
4. Cytidine triphosphate + PA(i-13:0/i-18:0) => CDP-DG(i-13:0/i-18:0) + Pyrophosphate; catalysed by Phosphatidate cytidylyltransferase 2 (CDS2); EC 2.7.7.41
5. CDP-DG(i-13:0/i-18:0) + Glycerol 3-phosphate => Cytidine monophosphate + PGP(i-13:0/i-18:0); catalysed by CDP-diacylglycerol--glycerol-3-phosphate 3-phosphatidyltransferase, mitochondrial (PGS1); EC 2.7.8.5
6. PGP(i-13:0/i-18:0) + Water => PG(i-13:0/i-18:0) + Phosphate; catalysed by Phosphatidylglycerophosphatase and protein-tyrosine phosphatase 1 (PTPMT1)
7. PG(i-13:0/i-18:0) + CDP-DG(i-24:0/a-25:0) => CL(i-13:0/i-18:0/i-24:0/a-25:0) + Cytidine monophosphate; catalysed by Cardiolipin synthase (CRLS1)

Linked pathways
Glycolysis via Dihydroxyacetone phosphate

References
PMID 16678169, PMID 21173190, PMID 22409430, PMID 18238778, PMID 16460752, PMID 24549054, PMID 7772607, PMID 14702039, PMID 17974005